One subsystem of Lactobacillus crispatus strain UMNLC4 (Tjmoutinho/Lactobacillus), a genome-scale metabolic model of Lactobacillus crispatus: 9 reactions and 8 genes.
The model file names no subsystems; reactions are grouped by the subsystem or pathway that their identifiers have in BiGG, VMH, KEGG or MetaCyc, so a group may be only a fragment of its pathway.

1. Succinate-semialdehyde:NADP+ oxidoreductase, EC 1.2.1.16, 1.2.1.79
   H2O + NADP + 4-Oxobutanoate => NADPH + Succinate + 2 H+  (cytosol)
   Genes: 47770__SBML_DOTESBML_DOT__peg_._1276

2. N-Acetyl-L-aspartate amidohydrolase, EC 3.5.1.15
   H2O + N-Acetyl-L-aspartate <=> Acetate + L-Aspartate  (cytosol)
   Genes: 47770__SBML_DOTESBML_DOT__peg_._433

3. L-aspartate:L-glutamine amido-ligase (AMP-forming), EC 6.3.5.4
   H2O + ATP + L-Aspartate + L-Glutamine => PPi + AMP + L-Glutamate + 2 H+ + L-Asparagine  (cytosol)
   Genes: 47770__SBML_DOTESBML_DOT__peg_._1922

4. L-Glutamate:ammonia ligase (ADP-forming), EC 6.3.1.2
   ATP + NH3 + L-Glutamate => ADP + Phosphate + L-Glutamine + H+  (cytosol)
   Genes: 47770__SBML_DOTESBML_DOT__peg_._1840

5. L-Glutamine amidohydrolase, EC 3.5.1.2, 3.5.1.38, 6.3.5.4
   H2O + L-Glutamine => NH3 + L-Glutamate  (cytosol)
   Genes: 47770__SBML_DOTESBML_DOT__peg_._2015

6. L-Aspartate:2-oxoglutarate aminotransferase, EC 2.6.1.1
   2-Oxoglutarate + L-Aspartate <=> L-Glutamate + Oxaloacetate  (cytosol)
   Genes: 47770__SBML_DOTESBML_DOT__peg_._1639

7. L-Aspartate:ammonia ligase (AMP-forming), EC 6.3.1.1, 6.3.5.4
   ATP + NH3 + L-Aspartate => PPi + AMP + 2 H+ + L-Asparagine  (cytosol)
   Genes: 47770__SBML_DOTESBML_DOT__peg_._414

8. Succinate-semialdehyde:NAD+ oxidoreductase, EC 1.2.1.16, 1.2.1.24
   H2O + NAD + 4-Oxobutanoate => NADH + Succinate + 2 H+  (cytosol)
   Genes: 47770__SBML_DOTESBML_DOT__peg_._1276

9. Carbon-dioxide:ammonia ligase (ADP-forming,carbamate-phosphorylating), EC 6.3.4.16, 6.3.4.16-
   H2O + 2 ATP + CO2 + NH3 <=> 2 ADP + Phosphate + 3 H+ + Carbamoylphosphate  (cytosol)
   Genes: 47770__SBML_DOTESBML_DOT__peg_._135

Genes: 47770__SBML_DOTESBML_DOT__peg_._1276, 47770__SBML_DOTESBML_DOT__peg_._1922, 47770__SBML_DOTESBML_DOT__peg_._433, 47770__SBML_DOTESBML_DOT__peg_._414, 47770__SBML_DOTESBML_DOT__peg_._1840, 47770__SBML_DOTESBML_DOT__peg_._135, 47770__SBML_DOTESBML_DOT__peg_._2015, 47770__SBML_DOTESBML_DOT__peg_._1639

Subsystem: Alanine, aspartate and glutamate metabolism